One subsystem of AGORA2 Citrobacter sp KTE32, a genome-scale metabolic model of Citrobacter sp KTE32, version 2.01: 28 reactions and 29 genes.

1. 5-dehydro-D-gluconate reductase, EC 1.1.1.69
   5-Dehydro-D-gluconate + H+ + NADPH <=> D-gluconate + NADP+  (cytosol)
   Genes: WEU_RS21185

2. gluconokinase, EC 2.7.1.12
   ATP + D-gluconate => 6-Phospho-D-gluconate + ADP + H+  (cytosol)
   Genes: WEU_RS21175 or WEU_RS02955

3. 6-phosphogluconate dehydratase, EC 4.2.1.12
   6-Phospho-D-gluconate => 2-Dehydro-3-deoxy-D-gluconate 6-phosphate + H2O  (cytosol)
   Genes: WEU_RS15240

4. 2-dehydro-3-deoxy-phosphogluconate aldolase, EC 4.1.2.14
   2-Dehydro-3-deoxy-D-gluconate 6-phosphate => Glyceraldehyde 3-phosphate + Pyruvate  (cytosol)

5. 2-Deoxy-D-ribose-5-phosphate acetaldehyde-lyase, EC 4.1.2.4
   2-deoxy-D-ribose 5-phosphate(2-) <=> Acetaldehyde + Glyceraldehyde 3-phosphate  (cytosol)
   Genes: WEU_RS20720

6. Transaldolase, EC 2.2.1.2
   Glyceraldehyde 3-phosphate + Sedoheptulose 7-phosphate <=> D-Erythrose 4-phosphate + D-Fructose 6-phosphate  (cytosol)
   Genes: WEU_RS16645 or WEU_RS20590

7. Sedoheptulose 1,7-bisphosphate D-glyceraldehyde-3-phosphate-lyase, EC 4.1.2.13
   Sedoheptulose 1,7-bisphosphate <=> Dihydroxyacetone phosphate + D-Erythrose 4-phosphate  (cytosol)
   Genes: WEU_RS05330 or WEU_RS09475

8. Transketolase, EC 2.2.1.1
   D-Erythrose 4-phosphate + D-xylulose 5-phosphate(2-) <=> D-Fructose 6-phosphate + Glyceraldehyde 3-phosphate  (cytosol)
   Genes: (WEU_RS07905 or WEU_RS05285) or WEU_RS16370 or WEU_RS16365

9. Transketolase, EC 2.2.1.1
   alpha-D-Ribose 5-phosphate + D-xylulose 5-phosphate(2-) <=> Glyceraldehyde 3-phosphate + Sedoheptulose 7-phosphate  (cytosol)
   Genes: (WEU_RS05285 or WEU_RS07905) or WEU_RS16370 or WEU_RS16365

10. ATPSedoheptulose 7-phosphate 1-phosphotransferase, EC 2.7.1.11
   ATP + Sedoheptulose 7-phosphate => ADP + H+ + Sedoheptulose 1,7-bisphosphate  (cytosol)
   Genes: WEU_RS00600

11. Phosphogluconate Dehydrogenase, EC 1.1.1.351, 1.1.1.44
   6-Phospho-D-gluconate + NADP+ => CO2 + NADPH + D-ribulose 5-phosphate(2-)  (cytosol)
   Genes: WEU_RS09830

12. Ribulose 5-Phosphate 3-Epimerase, EC 5.1.3.1
   D-ribulose 5-phosphate(2-) <=> D-xylulose 5-phosphate(2-)  (cytosol)
   Genes: WEU_RS03180

13. Ribose-5-Phosphate Isomerase, EC 5.3.1.6
   alpha-D-Ribose 5-phosphate <=> D-ribulose 5-phosphate(2-)  (cytosol)
   Genes: WEU_RS05415

14. phosphogluconate dehydrogenase, NAD-dependent
   6-Phospho-D-gluconate + NAD+ => CO2 + NADH + D-ribulose 5-phosphate(2-)  (cytosol)
   Genes: WEU_RS09830

15. Deoxyribokinase, EC 2.7.1.15
   ATP + 2-deoxy-D-ribose => 2-deoxy-D-ribose 5-phosphate(2-) + ADP + H+  (cytosol)
   Genes: WEU_RS01725 or WEU_RS01405 or WEU_RS14375

16. 2-Deoxy-D-Ribose 1-Phosphate 1, 5-Phosphomutase Ec:5.4.2.7
   2-Deoxy-D-ribose 1-phosphate <=> 2-deoxy-D-ribose 5-phosphate(2-)  (cytosol)
   Genes: WEU_RS20710

17. beta-D-Glucose-6-phosphateNADP+ 1-oxoreductase, EC 1.1.1.49
   beta-D-glucose 6-phosphate + NADP+ <=> 6-phospho-D-glucono-1,5-lactone + H+ + NADPH  (cytosol)
   Genes: WEU_RS15245

18. 6-Phosphogluconolactonase, EC 3.1.1.31
   6-phospho-D-glucono-1,5-lactone + H2O => 6-Phospho-D-gluconate + H+  (cytosol)
   Genes: WEU_RS17020

19. glucose 6-phosphate dehydrogenase
   D-Glucose 6-phosphate + NADP+ => 6-phospho-D-glucono-1,5-lactone + H+ + NADPH  (cytosol)
   Genes: WEU_RS15245

20. Glucose dehydrogenase (ubiquinone-8 as acceptor), periplasmatic
   D-glucose [periplasm] + H2O [periplasm] + Ubiquinone-8 [cytosol] => D-gluconate [periplasm] + H+ [periplasm] + Ubiquinol-8 [cytosol]

21. L-idonate 5-dehydrogenase, EC 1.1.1.264
   5-Dehydro-D-gluconate + H+ + NADH <=> L-Idonate + NAD+  (cytosol)
   Genes: WEU_RS21180

22. L-indonate 5-dehydrogenase (NADP), EC 1.1.1.264
   5-Dehydro-D-gluconate + H+ + NADPH => L-Idonate + NADP+  (cytosol)
   Genes: WEU_RS21180

23. Phosphopentomutase, EC 5.4.2.-, 5.4.2.2, 5.4.2.7
   alpha-D-Ribose 1-phosphate <=> alpha-D-Ribose 5-phosphate  (cytosol)
   Genes: WEU_RS20710

24. Phosphoribosylpyrophosphate Synthetase, EC 2.7.6.1
   ATP + alpha-D-Ribose 5-phosphate <=> AMP + H+ + 5-Phospho-alpha-D-ribose 1-diphosphate  (cytosol)
   Genes: WEU_RS11265

25. Ribokinase, EC 2.7.1.15
   ATP + D-ribose => ADP + H+ + alpha-D-Ribose 5-phosphate  (cytosol)
   Genes: WEU_RS14375 or WEU_RS01405 or WEU_RS01725

26. D-Ribulokinase, EC 2.7.1.47
   ATP + D-ribulose => ADP + H+ + D-ribulose 5-phosphate(2-)  (cytosol)
   Genes: WEU_RS20305 or (WEU_RS07555 or WEU_RS05940)

27. L-ribulokinase (L-ribulose), EC 2.7.1.16
   ATP + L-Ribulose => ADP + H+ + L-Ribulose 5-phosphate  (cytosol)
   Genes: WEU_RS20305

28. Xylulokinase, EC 2.7.1.17
   ATP + D-xylulose => ADP + H+ + D-xylulose 5-phosphate(2-)  (cytosol)
   Genes: WEU_RS02325

Genes: WEU_RS21185, WEU_RS01725, WEU_RS01405, WEU_RS14375, WEU_RS20720, WEU_RS15240, WEU_RS05330, WEU_RS09475, WEU_RS15245, WEU_RS09830, WEU_RS21175, WEU_RS02955, WEU_RS21180, WEU_RS00600, WEU_RS17020, WEU_RS20710, WEU_RS11265, WEU_RS20305, WEU_RS07555, WEU_RS05940, WEU_RS03180, WEU_RS05415, WEU_RS16645, WEU_RS20590, WEU_RS05285, WEU_RS07905, WEU_RS16370, WEU_RS16365, WEU_RS02325

Subsystem: Pentose phosphate pathway